Lactobacillus delbrueckii subsp. lactis strain KCTC 3035 (Tjmoutinho/Lactobacillus): Chloroalkane and chloroalkene degradation
Organism: Lactobacillus delbrueckii subsp. lactis
3 reactions and 4 genes.
The model file names no subsystems; reactions are grouped by the subsystem or pathway that their identifiers have in BiGG, VMH, KEGG or MetaCyc, so a group may be only a fragment of its pathway.

1. trans-3-Chloro-2-propene-1-ol:NAD+ oxidoreductase, EC 1.1.1.1
   NAD + trans-3-Chloro-2-propene-1-ol <-> NADH + H+ + 3-Chloroallyl aldehyde  (cytosol)
   Genes: 29397_._16_._peg_._54 or 29397_._16_._peg_._655 or 29397_._16_._peg_._749

2. cis-3-Chloro-2-propene-1-ol:NAD+ oxidoreductase, EC 1.1.1.1
   NAD + cis-3-Chloro-2-propene-1-ol <-> NADH + H+ + cis-3-Chloroallyl aldehyde  (cytosol)
   Genes: 29397_._16_._peg_._54 or 29397_._16_._peg_._655 or 29397_._16_._peg_._749

3. dichloromethane chloride-lyase (adding H2O; chloride-hydrolysing; formaldehyde-forming), EC 4.5.1.3
   H2O + Dichloromethane <-> Formaldehyde + 2 H+ + 2 Cl-  (cytosol)
   Genes: 29397_._16_._peg_._1056